Cardiolipin Biosynthesis CL(i-13:0/14:0/i-15:0/i-21:0) (PW233286)

Organism: Homo sapiens
Category: Metabolic

Reactions among these elements
1. Dihydroxyacetone phosphate + NADH => Glycerol 3-phosphate + NAD; catalyst: Glycerol-3-phosphate dehydrogenase [NAD(+)], cytoplasmic (GPD1)
2. Isotridecanoyl-CoA + Glycerol 3-phosphate => Coenzyme A + LysoPA(i-13:0/0:0); catalyst: Glycerol-3-phosphate acyltransferase (GPAM)

Proteins
Glycerol-3-phosphate dehydrogenase [NAD(+)], cytoplasmic (GPD1, P21695); 1-Acyl-sn-glycerol-3-phosphate acyltransferase epsilon (AGPAT5, Q9NUQ2); Phosphatidate cytidylyltransferase 2 (CDS2, O95674); CDP-diacylglycerol--glycerol-3-phosphate 3-phosphatidyltransferase, mitochondrial (PGS1, Q32NB8); Phosphatidylglycerophosphatase and protein-tyrosine phosphatase 1 (PTPMT1, Q8WUK0); Cardiolipin synthase (CRLS1, Q9UJA2); Glycerol-3-phosphate acyltransferase

Genes in the diagram
GPAM

Metabolites
CDP-DG(i-15:0/i-21:0); Coenzyme A; Cytidine monophosphate; Cytidine triphosphate; Dihydroxyacetone phosphate; Glycerol 3-phosphate; Hydrogen Ion; Isotridecanoyl-CoA; LysoPA(i-13:0/0:0); NAD; NADH; PG(16:0/16:0); Phosphate; Pyrophosphate; Tetradecanoyl-CoA ; Water

Summary
Cardiolipin (CL) is an important component of the inner mitochondrial membrane where it constitutes about 20% of the total lipid composition. It is essential for the optimal function of numerous enzymes that are involved in mitochondrial energy metabolism (Wikipedia). Cardiolipin biosynthesis occurs mainly in the mitochondria, but there also exists an alternative synthesis route for CDP-diacylglycerol that takes place in the endoplasmic reticulum. This second route may supplement this pathway. All membrane-localized enzymes are coloured dark green in the image. First, dihydroxyacetone phosphate (or glycerone phosphate) from glycolysis is used by the cytosolic enzyme glycerol-3-phosphate dehydrogenase [NAD(+)] to synthesize sn-glycerol 3-phosphate. Second, the mitochondrial outer membrane enzyme glycerol-3-phosphate acyltransferase esterifies an acyl-group to the sn-1 position of sn-glycerol 3-phosphate to form 1-acyl-sn-glycerol 3-phosphate (lysophosphatidic acid or LPA). Third, the enzyme 1-acyl-sn-glycerol-3-phosphate acyltransferase converts LPA into phosphatidic acid (PA or 1,2-diacyl-sn-glycerol 3-phosphate) by esterifying an acyl-group to the sn-2 position of the glycerol backbone. PA is then transferred to the inner mitochondrial membrane to continue cardiolipin synthesis. Fourth, magnesium-dependent phosphatidate cytidylyltransferase catalyzes the conversion of PA into CDP-diacylglycerol. Fifth, CDP-diacylglycerol--glycerol-3-phosphate 3-phosphatidyltransferase synthesizes phosphatidylglycerophosphate (PGP). Sixth, phosphatidylglycerophosphatase and protein-tyrosine phosphatase dephosphorylates PGP to form phosphatidylglycerol (PG). Last, cardiolipin synthase catalyzes the synthesis of cardiolipin by transferring a phosphatidyl group from a second CDP-diacylglycerol to PG. It requires a divalent metal cation cofactor.

References
PMID 16678169, PMID 21173190, PMID 22409430, PMID 18238778